Purine conversions in Pseudomonas aeruginosa PAO1
Subsystem of Pseudomonas_aeruginosa_PAO1_SEED_model (yw595/SEED), a genome-scale metabolic model of Pseudomonas aeruginosa PAO1. It holds 25 reactions and 17 genes.

1. Adenosine ribohydrolase, EC 3.2.2.1
   H2O + Adenosine <=> D-Ribose + Adenine  (cytosol)
   Genes: peg.143

2. Inosine ribohydrolase, EC 3.2.2.1
   H2O + Inosine <=> D-Ribose + HYXN  (cytosol)
   Genes: peg.143

3. Guanosine ribohydrolase, EC 3.2.2.1
   H2O + Guanosine <=> D-Ribose + Guanine  (cytosol)
   Genes: peg.143

4. Xanthosine ribohydrolase, EC 3.2.2.1
   H2O + Xanthosine <=> D-Ribose + XAN  (cytosol)
   Genes: peg.143

5. Xanthosine:orthophosphate ribosyltransferase, EC 2.4.2.-, 2.4.2.1
   Phosphate + H+ + Xanthosine <=> XAN + Ribose 1-phosphate  (cytosol)
   Genes: peg.313

6. XMP:pyrophosphate phosphoribosyltransferase, EC 2.4.2.8
   PRPP + XAN => PPi + XMP  (cytosol)
   Genes: (peg.4644) or (peg.5295)

7. Xanthosine-5'-phosphate:L-glutamine amido-ligase (AMP-forming), EC 6.3.5.2
   H2O + ATP + L-Glutamine + XMP => PPi + AMP + L-Glutamate + H+ + GMP  (cytosol)
   Genes: peg.3768

8. IMP:NAD+ oxidoreductase, EC 1.1.1.205
   H2O + NAD + IMP <=> NADH + H+ + XMP  (cytosol)
   Genes: peg.3769

9. inosine:orthophosphate ribosyltransferase, EC 2.4.2.15
   Phosphate + H+ + Inosine <=> HYXN + Ribose 1-phosphate  (cytosol)
   Genes: peg.313

10. Deoxyinosine:orthophosphate ribosyltransferase, EC 2.4.2.4
   Phosphate + H+ + Deoxyinosine <=> HYXN + deoxyribose-1-phosphate  (cytosol)
   Genes: peg.313

11. IMP:pyrophosphate phosphoribosyltransferase, EC 2.4.2.8
   PRPP + HYXN => PPi + IMP  (cytosol)
   Genes: peg.4644

12. IMP:L-aspartate ligase (GDP-forming), EC 6.3.4.4
   GTP + L-Aspartate + IMP => Phosphate + GDP + 2 H+ + Adenylosuccinate  (cytosol)
   Genes: peg.4935

13. N6-(1,2-Dicarboxyethyl)AMP AMP-lyase, EC 4.3.2.2
   Adenylosuccinate <=> AMP + Fumarate  (cytosol)
   Genes: peg.2629

14. Adenosine:orthophosphate ribosyltransferase, EC 2.4.2.1
   Phosphate + H+ + Adenosine <=> Adenine + Ribose 1-phosphate  (cytosol)
   Genes: peg.313

15. AMP phosphoribohydrolase, EC 3.2.2.4
   H2O + AMP <=> ribose-5-phosphate + Adenine  (cytosol)
   Genes: peg.3969

16. AMP:pyrophosphate phosphoribosyltransferase, EC 2.4.2.8
   PRPP + Adenine => PPi + AMP  (cytosol)
   Genes: peg.1544

17. guanosine:orthophosphate ribosyltransferase, EC 2.4.2.15
   Phosphate + H+ + Guanosine <=> Guanine + Ribose 1-phosphate  (cytosol)
   Genes: peg.313

18. GMP:pyrophosphate phosphoribosyltransferase, EC 2.4.2.7
   PRPP + Guanine => PPi + GMP  (cytosol)
   Genes: peg.4644

19. Guanine aminohydrolase, EC 3.5.4.3
   H2O + H+ + Guanine => NH3 + XAN  (cytosol)
   Genes: (peg.134) or (peg.1522)

20. Deoxyadenosine aminohydrolase, EC 3.5.4.4
   H2O + H+ + Deoxyadenosine => NH3 + Deoxyinosine  (cytosol)
   Genes: peg.148

21. ATP:AMP phosphotransferase, EC 2.7.4.3
   ATP + AMP <=> 2 ADP  (cytosol)
   Genes: peg.3686

22. dGTP triphosphohydrolase, EC 3.1.5.1
   H2O + dGTP <=> H+ + Deoxyguanosine + Triphosphate  (cytosol)
   Genes: (peg.1125) or (peg.3043)

23. ATP:AMP phosphotransferase, EC 2.7.4.3
   ATP + dAMP <=> ADP + dADP  (cytosol)
   Genes: peg.3686

24. Adenosine aminohydrolase, EC 3.5.4.4
   H2O + H+ + Adenosine => NH3 + Inosine  (cytosol)
   Genes: peg.148

25. ATP:nucleoside-diphosphate phosphatransferase, EC 2.7.4.6
   ATP + GDP <=> ADP + GTP  (cytosol)
   Genes: peg.3806